EMBL GEMs bacterium SIT6: genome-scale metabolic model of bacterium SIT6
Built automatically with CarveMe from the RefSeq genome (Machado et al. 2018, PMID 30192979).

The model has 1123 reactions, 839 metabolites and 499 genes. Metabolites by compartment: cytosol 593, extracellular space 147, periplasm 99.
The model file names no subsystems; reactions are grouped by the subsystem or pathway that their identifiers have in BiGG, VMH, KEGG or MetaCyc, so a group may be only a fragment of its pathway.

Subsystems (reactions, genes):
- Exchange and demand reactions: 143, 0
- Nucleotide Salvage Pathway: 92, 42
- Transport: 85, 74
- Cell Envelope Biosynthesis: 84, 22
- Alternate Carbon Metabolism: 67, 55
- Cofactor and Prosthetic Group Biosynthesis: 62, 50
- Transport, Inner Membrane: 55, 26
- Membrane Lipid Metabolism: 39, 16
- Transport, Outer Membrane Porin: 38, 1
- Glycerophospholipid metabolism: 38, 7
- Transport, extracellular: 34, 21
- Inorganic Ion Transport and Metabolism: 24, 8
- Glycolysis / Gluconeogenesis: 18, 17
- Arginine and proline metabolism: 16, 16
- Cysteine Metabolism: 12, 12
- Amino acids and related molecules: 12, 7
- Nucleotides and nucleic acids: 11, 4
- Oxidative Phosphorylation: 11, 10
- Reactions with no subsystem: 11, 8
- Tyrosine, Tryptophan, and Phenylalanine Metabolism: 10, 7
- Citric Acid Cycle: 9, 8
- Threonine and Lysine Metabolism: 9, 7
- Membrane Metabolism: 9, 0
- Valine, leucine, and isoleucine metabolism: 8, 3
- Carbohydrates and related molecules: 8, 8
- Pentose phosphate pathway: 8, 6
- Pyruvate metabolism: 7, 6
- Methionine Metabolism: 7, 4
- Folate Metabolism: 7, 7
- Valine, leucine and isoleucine degradation: 7, 8
- Transport, Outer Membrane: 6, 1
- Lipids: 6, 6
- Sterol Biosynthesis: 6, 3
- Glycine and Serine Metabolism: 6, 4
- Vitamins and Cofactor Biosynthesis: 5, 2
- Alanine and Aspartate Metabolism: 5, 5
- Histidine metabolism: 5, 6
- 4 hydroxyphenylacetate catabolism: 5, 1
- Membrane bioenergetics: 5, 13
- Glyoxylate and dicarboxylate metabolism: 5, 4
- NAD Metabolism: 5, 3
- Central Metabolism: 4, 4
- Murein Recycling: 4, 4
- Glycerolipid metabolism: 4, 4
- Starch and sucrose metabolism: 4, 5
- Butanoate metabolism: 4, 3
- Pyrimidine metabolism: 4, 3
- Fatty Acid Metabolism: 4, 0
- Anaplerotic Reactions: 4, 4
- Fatty Acid Degradation: 3, 6
- Nucleotide Metabolism: 3, 3
- Methylglyoxal Metabolism: 3, 6
- Starch metabolism: 3, 2
- Sulfur metabolism: 3, 1
- Purine and Pyrimidine Biosynthesis: 3, 3
- Purine metabolism: 3, 3
- Folate biosynthesis: 3, 2
- Fatty acid activation: 3, 2
- Murein Biosynthesis: 3, 3
- Propanoate metabolism: 2, 2
- TCA cycle: 2, 1
- Amino Acid Metabolism: 2, 2
- Glycine, serine and threonine metabolism: 2, 4
- Alternate Carbon and Nitrogen source, Amines and Polyamines Metabolism: 2, 3
- Nitrogen metabolism: 2, 0
- Phosphate and sulfur: 2, 0
- Galactose metabolism: 2, 2
- Glutamate metabolism: 2, 2
- Glyoxylate Metabolism: 2, 1
- Calvin cycle/Pentose phosphate pathway: 2, 0
- Tyrosine metabolism: 2, 1
- Biomass and maintenance functions: 2, 2
- Ubiquinone and other terpenoid-quinone biosynthesis: 1, 1
- Benzoate degradation: 1, 1
- Vitamins & Cofactor Biosynthesis: 1, 1
- Alternate Carbon, Butanediol Metabolism: 1, 3
- Redox Metabolism: 1, 1
- beta-Alanine metabolism: 1, 0
- Other function: 1, 0
- Secondary transporters: 1, 0
- Other Amino Acid Metabolism: 1, 1
- Pyrimidine catabolism: 1, 1
- Fatty acid synthesis: 1, 0
- Fructose and mannose metabolism: 1, 1
- Glycolysis: 1, 0
- One carbon pool by folate: 1, 2
- Glycogen Metabolism: 1, 1
- Terpenoid backbone biosynthesis: 1, 1
- Channel-type facilitator: 1, 6
- 1 2 Propanediol Catabolism: 1, 0
- Inositol Metabolism: 1, 0
- Energy Metabolism: 1, 0
- Nicotinate and nicotinamide metabolism: 1, 1
- Photorespiration/Glyoxylate Degredation: 1, 0
- Vitamin B6 metabolism: 1, 1
- ATP-driven transport: 1, 0
- Raffinose Metabolism: 1, 3
- Alternate Carbon source: 1, 1
- Carbon fixation: 1, 0
- Nucleotides: 1, 2
- Oxidoreduction of electron transfer metabolites: 1, 1
- FUM transport: 1, 1
- Lipopolysaccharide biosynthesis: 1, 0
- Cofactor and Prosthetic Group Metabolism: 1, 4
- Thiamine metabolism: 1, 0
- Tryptophan metabolism: 1, 1
- Aminosugar metabolism: 1, 1

Biomass reaction Biomass reaction: 0.000215957 10-Formyltetrahydrofolate + 0.497466 L-Alanine + 0.000215957 S-Adenosyl-L-methionine + 0.286451 L-Arginine + 0.233442 L-Asparagine + 0.233442 L-Aspartate + 52.4155 ATP + 0.00504062 Calcium + 0.00504062 Chloride + 0.000557809 Coenzyme A + 9.68419e-05 Co2+ + 0.129292 CTP + 0.000686609 Cu2+ + 0.0886878 L-Cysteine + 0.0253397 DATP + 0.0261638 DCTP + 0.0261638 DGTP + 0.0253397 DTTP + 0.000215957 Flavin adenine dinucleotide oxidized + 0.00650293 Fe2+ + 0.00756142 Fe3+ + 0.254849 L-Glutamine + 0.254849 L-Glutamate + 0.59329 Glycine + 0.208303 GTP + 47.0666 H2O + 0.0917461 L-Histidine + 0.281354 L-Isoleucine + 0.189029 Potassium + 0.436303 L-Leucine + 0.332324 L-Lysine + 0.148832 L-Methionine + 0.00840103 Magnesium + 0.000215957 5,10-Methylenetetrahydrofolate + 0.000669178 Mn2+ + 9.68419e-05 Menaquinol 8 + 0.00177318 Nicotinamide adenine dinucleotide + 0.000432883 Nicotinamide adenine dinucleotide phosphate + 0.179414 L-Phenylalanine + 0.214074 L-Proline + 0.000215957 Pyridoxal 5'-phosphate + 0.000215957 Riboflavin + 0.208977 L-Serine + 0.004201 Sulfate + 0.000215957 5,6,7,8-Tetrahydrofolate + 0.000215957 Thiamine diphosphate + 0.245675 L-Threonine + 0.0550478 L-Tryptophan + 0.133541 L-Tyrosine + 0.0968419 Undecaprenyl-diphospho-N-acetylmuramoyl-(N-acetylglucosamine)-L-ala-D-glu-meso-2,6-diaminopimeloyl-D-ala-D-ala + 0.139553 UTP + 0.409798 L-Valine + 0.000330231 Zinc => 52.2462 ADP + 52.2462 H+ + 52.242 Phosphate + 0.749462 Diphosphate